E. coli iJR904 (bioasp/meneco-pp), a genome-scale metabolic model of an organism or community that the file does not name: subsystems with one or two reactions
The model file names no subsystems; reactions are grouped by the subsystem or pathway that their identifiers have in BiGG, VMH, KEGG or MetaCyc, so a group may be only a fragment of its pathway.

Alternate Carbon
- acon-T + S-Adenosyl-L-methionine → E-3-carboxy-2-pentenedioate 6-methyl ester + S-Adenosyl-L-homocysteine in the cytosol. Trans-aconitate methyltransferase (EC 2.1.1.144), no gene assigned.

Purine catabolism
- Allantoate + H2O → Urea CH4N2O + (-)-Ureidoglycolate in the cytosol. ALLTAH, no gene assigned.

Purine metabolism
- Allantoin [extraorganism] + H+ [extraorganism] ⇌ H+ [cytosol] + Allantoin [cytosol]. Allantoin transport in via proton symport, no gene assigned.

ATP-driven transport
- arg-L [extraorganism] + ATP C10H12N5O13P3 [cytosol] + H2O [cytosol] → ADP C10H12N5O10P2 [cytosol] + H+ [cytosol] + arg-L [cytosol] + Phosphate [cytosol]. L-arginine transport via ABC system (EC 3.6.3.21), no gene assigned.
- asn-L [extraorganism] + ATP C10H12N5O13P3 [cytosol] + H2O [cytosol] → ADP C10H12N5O10P2 [cytosol] + H+ [cytosol] + Phosphate [cytosol] + asn-L [cytosol]. L-asparagine transport via ABC system, no gene assigned.

Glycine, serine and threonine metabolism
- Betaine aldehyde + H2O + Nicotinamide adenine dinucleotide → 2 H+ + Glycine betaine + Nicotinamide adenine dinucleotide - reduced in the cytosol. Betaine-aldehyde dehydrogenase (EC 1.2.1.8), no gene assigned.

Sulfite metabolism
- Hydrogen cyanide + Thiosulfate → Sulfite + Thiocyanate + H+ in the cytosol. Cyanide sulfurtransferase (EC 2.8.1.1), no gene assigned.

Secondary transporters
- 2-Dehydro-3-deoxy-D-gluconate [extraorganism] + H+ [extraorganism] ⇌ H+ [cytosol] + 2-Dehydro-3-deoxy-D-gluconate [cytosol]. 2-dehydro-3-deoxy-D-gluconate transport via proton symport, reversible, no gene assigned.

Fatty Acid Metabolism
- ATP C10H12N5O13P3 + 8 Coenzyme A + 7 Flavin adenine dinucleotide oxidized + 7 H2O + Hexadecanoate (n-C16:0) + 7 Nicotinamide adenine dinucleotide → 7 H+ + 7 Flavin adenine dinucleotide reduced + Diphosphate + AMP C10H12N5O7P + 8 Acetyl-CoA + 7 Nicotinamide adenine dinucleotide - reduced in the cytosol. Fatty acid oxidation (n-C16:0), no gene assigned.
- ATP C10H12N5O13P3 + 9 Coenzyme A + 8 Flavin adenine dinucleotide oxidized + 8 H2O + 8 Nicotinamide adenine dinucleotide + Octadecanoate (n-C18:0) → 8 H+ + 8 Flavin adenine dinucleotide reduced + Diphosphate + AMP C10H12N5O7P + 9 Acetyl-CoA + 8 Nicotinamide adenine dinucleotide - reduced in the cytosol. Fatty acid oxidation (octadecanoate), no gene assigned.

Heme synthesis
- L-Glutamate 1-semialdehyde → 5-Amino-4-oxopentanoate in the cytosol. G1SATi, no gene assigned.

Putative Transporters
- galct-D [extraorganism] + H+ [extraorganism] ⇌ H+ [cytosol] + galct-D [cytosol]. D-galactarte transport via proton symport, reversible, no gene assigned.
- 3-hydroxycinnamic acid [extraorganism] + H+ [extraorganism] ⇌ H+ [cytosol] + 3-hydroxycinnamic acid [cytosol]. 3-hydroxycinnamic acid transport via proton symport, reversible, no gene assigned.

Glyoxylate Metabolism
- 2 Glyoxylate + H+ → CO2 + 2-Hydroxy-3-oxopropanoate in the cytosol. Glyoxalate carboligase (EC 4.1.1.47), no gene assigned.
- Glyoxylate + H+ + Nicotinamide adenine dinucleotide phosphate - reduced → Nicotinamide adenine dinucleotide phosphate + Glycolate C2H3O3 in the cytosol. Glycolate dehydrogenase (NADP) (EC 1.1.1.79), no gene assigned.

Glycerophospholipid metabolism
- Sn-Glycero-3-phospho-1-inositol + H2O → H+ + Myo-Inositol + Glycerol 3-phosphate in the cytosol. Glycerophosphodiester phosphodiesterase (Glycerophosphoinositol) (EC 3.1.4.44), no gene assigned.

Polyprenyl Metabolism
- 2-C-methyl-D-erythritol 2,4-cyclodiphosphate + H+ → H2O + 1-hydroxy-2-methyl-2-(E)-butenyl 4-diphosphate in the cytosol. 2C-methyl-D-erythritol 2,4 cyclodiphosphate dehydratase, no gene assigned.

Propanoate metabolism
- Cis-2-Methylaconitate + H2O → Methylisocitrate in the cytosol. MICITD, no gene assigned.

Oxidoreduction of electron transfer metabolites
- 4.5 H+ [cytosol] + Nicotinamide adenine dinucleotide - reduced [cytosol] + Ubiquinone-8 [cytosol] → 3.5 H+ [extraorganism] + Nicotinamide adenine dinucleotide [cytosol] + Ubiquinol-8 [cytosol]. NADH dehydrogenase (ubiquinone-8 & 3.5 protons) (EC 1.6.5.3), no gene assigned.

ORN transport
- ATP C10H12N5O13P3 [cytosol] + H2O [cytosol] + Ornithine [extraorganism] → ADP C10H12N5O10P2 [cytosol] + H+ [cytosol] + Phosphate [cytosol] + Ornithine [cytosol]. Ornithine transport via ABC system (EC 3.6.3.21), no gene assigned.

Vitamin B6 metabolism
- O2 + Pyridoxine 5'-phosphate ⇌ Hydrogen peroxide + Pyridoxal 5'-phosphate in the cytosol. PDX5PO, no gene assigned.

Phenylalanine metabolism
- H2O + O2 + Phenethylamine → Hydrogen peroxide + Ammonium + Phenylacetaldehyde in the cytosol. Phenethylamine oxidase (EC 1.4.3.21, 1.4.3.22, 1.4.3.4), no gene assigned.

Peptidoglycan Metabolism
- Undecaprenyl-diphospho-N-acetylmuramoyl-(N-acetylglucosamine)-L-ala-D-glu-meso-2,6-diaminopimeloyl-D-ala-D-ala → H+ + Peptidoglycan subunit of Escherichia coli + Undecaprenyl diphosphate in the cytosol. Peptidoglycan subunit synthesis, no gene assigned.

ROS Detoxification
- 2 H+ + 2 Superoxide anion → Hydrogen peroxide + O2 in the cytosol. Superoxide dismutase (EC 1.15.1.1), no gene assigned.

SUCC transport
- ATP C10H12N5O13P3 [cytosol] + H2O [cytosol] + Succinate [extraorganism] → ADP C10H12N5O10P2 [cytosol] + Succinate [cytosol] + H+ [cytosol] + Phosphate [cytosol]. Succinate transport via ABC system, no gene assigned.

Glyoxylate and dicarboxylate metabolism
- 2-Hydroxy-3-oxopropanoate + H+ + Nicotinamide adenine dinucleotide - reduced → Nicotinamide adenine dinucleotide + (R)-Glycerate in the cytosol. TRSAR, no gene assigned.